47678.1147 (emmamglass/PATHGENN): Thiamine metabolism
Organism: Bacteroides caccae
8 reactions and 18 genes.
The model file names no subsystems; reactions are grouped by the subsystem or pathway that their identifiers have in BiGG, VMH, KEGG or MetaCyc, so a group may be only a fragment of its pathway.
Identifiers like pit:PIN17_A0736 are KEGG genes, often of other species, which seem to stand in for this genome's matching genes.

1. Hydroxymethylpyrimidine Kinase (Phosphorylating) (rxn28046_c), EC 2.7.1.49
   Toxopyrimidine + ATP ⇌ ADP + H+ + 4-Amino-5-phosphomethyl-2-methylpyrimidine  (cytosol)
   Genes: pit:PIN17_A0736 or pdn:HMPREF9137_0302 or peo:AS203_08770 or pdt:Prede_1751 or pmz:HMPREF0659_A6270 or pru:PRU_2766 or bcac:CGC64_13295

2. Hydroxymethylpyrimidine Phosphokinase (rxn28109_c), EC 2.7.4.7
   4-Amino-5-phosphomethyl-2-methylpyrimidine + ATP ⇌ ADP + 4-Amino-2-methyl-5-diphosphomethylpyrimidine  (cytosol)
   Genes: pit:PIN17_A0736 or pdn:HMPREF9137_0302 or peo:AS203_08770 or pdt:Prede_1751 or pmz:HMPREF0659_A6270 or pru:PRU_2766 or bcac:CGC64_13295

3. Tmp-Ppase (rxn29006_c), EC 2.5.1.3
   H+ + 4-Methyl-5--2-phosphoethyl-thiazole + 4-Amino-2-methyl-5-diphosphomethylpyrimidine ⇌ PPi + Thiamine phosphate  (cytosol)
   Genes: bcac:CGC64_12250 or bcac:CGC64_12275

4. Rxnqt-4191.D (rxn33098_c), EC 3.1.3.-, 3.1.3.100, 3.1.3.2
   H2O + Thiamine phosphate → Thiamin + Phosphate + H+  (cytosol)
   Genes: bcac:CGC64_00465 or bcac:CGC64_00370 or llm:llmg_1854 or psuu:Psuf_007680 or bcac:CGC64_05410

5. Thiamine Pyrophosphokinase (rxn32226_c), EC 2.7.6.2
   ATP + Thiamin ⇌ AMP + TPP + H+  (cytosol)
   Genes: bcac:CGC64_06560

6. Thiamin Diphosphate Phosphohydrolase (rxn31790_c), EC 3.6.1.15
   H2O + TPP ⇌ Phosphate + H+ + Thiamine phosphate  (cytosol)
   Genes: bcac:CGC64_00370 or psuu:Psuf_007680

7. ATP:thiamin-phosphate phosphotransferase (rxn38718_c), EC 2.7.4.16
   ATP + Thiamine phosphate → ADP + TPP  (cytosol)
   Genes: bcac:CGC64_17340

8. 1-Deoxy-D-Xylulose-5-Phosphate Synthase (rxn27845_c), EC 2.2.1.7
   Pyruvate + H+ + Glyceraldehyde3-phosphate → CO2 + 1-deoxy-D-xylulose5-phosphate  (cytosol)
   Genes: bcac:CGC64_07010 or bcac:CGC64_15300

Genes: bcac:CGC64_12250, bcac:CGC64_12275, pit:PIN17_A0736, pdn:HMPREF9137_0302, peo:AS203_08770, pdt:Prede_1751, pmz:HMPREF0659_A6270, pru:PRU_2766, bcac:CGC64_13295, bcac:CGC64_00465, bcac:CGC64_00370, llm:llmg_1854, psuu:Psuf_007680, bcac:CGC64_05410, bcac:CGC64_07010, bcac:CGC64_15300, bcac:CGC64_06560, bcac:CGC64_17340